# Metabolic pathways - Streptococcus pneumoniae A026 (serotype 19F) (part 2 of 4)
KEGG pathway spnn01100
Organism: Streptococcus pneumoniae A026 (serotype 19F) (Prokaryotes > Bacteria > Bacilli > Streptococcus)
Projected from a reference pathway through KEGG orthologs, so not all of it need apply to this organism.

## Fatty acid biosynthesis, initiation (module M00082, complete in this genome)
Step 2: Malonyl-CoA <=> Malonyl-[acyl-carrier protein]. Malonyl-CoA + Acyl-carrier protein <=> CoA + Malonyl-[acyl-carrier protein] (R01626, EC 2.3.1.39). Catalysed by [acyl-carrier-protein] S-malonyltransferase: T308_02040.
Step 3: From the substrate of step 1: Acetyl-CoA <=> Acetyl-[acyl-carrier protein]. Reaction R01624. No gene is listed for this step.
Step 4: Acetyl-[acyl-carrier protein] + Malonyl-[acyl-carrier protein] <=> Acetoacetyl-[acp]. Reaction R04355 (T308_02050), as in step 1 of module M00083.
- Alternative to steps 3-4: Acetyl-CoA + Malonyl-[acyl-carrier protein] <=> Acetoacetyl-[acp]. Acetyl-CoA + Malonyl-[acyl-carrier protein] <=> Acetoacetyl-[acp] + CoA + CO2 (R10707, EC 2.3.1.180). Catalysed by 3-oxoacyl-[acyl-carrier-protein] synthase III: T308_02025.

## dTDP-L-Rha biosynthesis, Glc-1P => dTDP-L-Rha (module M00793, complete in this genome)
Step 1: D-Glucose 1-phosphate <=> dTDP-glucose. dTTP + D-Glucose 1-phosphate <=> Diphosphate + dTDP-glucose (R02328, EC 2.7.7.24). Catalysed by glucose-1-phosphate thymidylyltransferase: T308_01790.
Step 2: dTDP-glucose <=> dTDP-4-oxo-6-deoxy-D-glucose. dTDP-glucose <=> dTDP-4-oxo-6-deoxy-D-glucose + H2O (R06513, EC 4.2.1.46). Catalysed by dTDP-glucose 4,6-dehydratase: T308_01800.
Step 3: dTDP-4-oxo-6-deoxy-D-glucose <=> dTDP-4-dehydro-beta-L-rhamnose (R06514, EC 5.1.3.13). Catalysed by dTDP-4-dehydrorhamnose 3,5-epimerase: T308_01795.
Step 4: dTDP-4-dehydro-beta-L-rhamnose <=> dTDP-L-rhamnose. dTDP-L-rhamnose + NADP+ <=> dTDP-4-dehydro-beta-L-rhamnose + NADPH + H+ (R02777, EC 1.1.1.133). Catalysed by dTDP-4-dehydrorhamnose reductase: T308_01805.

## Glycogen biosynthesis, glucose-1P => glycogen/starch (module M00854, complete in this genome)
Step 1: D-Glucose 1-phosphate <=> UDP-glucose. UTP + D-Glucose 1-phosphate <=> Diphosphate + UDP-glucose (R00289, EC 2.7.7.9). Catalysed by UTP--glucose-1-phosphate uridylyltransferase: T308_10005.
Step 2: UDP-glucose <=> Amylose. Reaction R00292. No gene is listed for this step.
Step 3: From the substrate of step 1: D-Glucose 1-phosphate <=> ADP-glucose. ATP + D-Glucose 1-phosphate <=> Diphosphate + ADP-glucose (R00948, EC 2.7.7.27). Catalysed by glucose-1-phosphate adenylyltransferase: glgC (T308_05440), T308_05445.
Step 4: ADP-glucose <=> Amylose. ADP-glucose + Amylose <=> ADP + Amylose (R02421, EC 2.4.1.21). Catalysed by starch synthase: T308_05450.
Step 5: Amylose <=> Starch (R02110, EC 2.4.1.18). Catalysed by 1,4-alpha-glucan branching enzyme: T308_05435.

## Thiamine salvage pathway, HMP/HET => TMP (module M00899, complete in this genome)
Step 1: 5-(2-Hydroxyethyl)-4-methylthiazole <=> 4-Methyl-5-(2-phosphooxyethyl)thiazole. ATP + 5-(2-Hydroxyethyl)-4-methylthiazole <=> ADP + 4-Methyl-5-(2-phosphooxyethyl)thiazole (R04448, EC 2.7.1.50). Catalysed by hydroxyethylthiazole kinase: T308_03355, T308_03390.
Step 2: New starting compound: 4-Amino-5-hydroxymethyl-2-methylpyrimidine <=> 4-Amino-2-methyl-5-(phosphooxymethyl)pyrimidine. ATP + 4-Amino-5-hydroxymethyl-2-methylpyrimidine <=> ADP + 4-Amino-2-methyl-5-(phosphooxymethyl)pyrimidine (R03471, EC 2.7.1.49). Catalysed by hydroxymethylpyrimidine/phosphomethylpyrimidine kinase: T308_03400.
Step 3: 4-Amino-2-methyl-5-(phosphooxymethyl)pyrimidine <=> 4-Amino-5-hydroxymethyl-2-methylpyrimidine diphosphate. ATP + 4-Amino-2-methyl-5-(phosphooxymethyl)pyrimidine <=> ADP + 4-Amino-5-hydroxymethyl-2-methylpyrimidine diphosphate (R04509, EC 2.7.4.7). Catalysed by hydroxymethylpyrimidine/phosphomethylpyrimidine kinase: T308_03400.
Step 4: 4-Amino-5-hydroxymethyl-2-methylpyrimidine diphosphate + 4-Methyl-5-(2-phosphooxyethyl)thiazole <=> Thiamin monophosphate. 4-Amino-5-hydroxymethyl-2-methylpyrimidine diphosphate + 4-Methyl-5-(2-phosphooxyethyl)thiazole <=> Diphosphate + Thiamin monophosphate (R03223, EC 2.5.1.3). Catalysed by thiamine-phosphate pyrophosphorylase: thiE (T308_03360), T308_03395.

## C10-C20 isoprenoid biosynthesis, bacteria (module M00364, complete in this genome)
Step 1: Dimethylallyl diphosphate + Isopentenyl diphosphate <=> Geranyl diphosphate. Dimethylallyl diphosphate + Isopentenyl diphosphate <=> Diphosphate + Geranyl diphosphate (R01658, EC 2.5.1.1). Catalysed by geranylgeranyl diphosphate synthase, type II: T308_04740.
Step 2: Geranyl diphosphate + Isopentenyl diphosphate <=> trans,trans-Farnesyl diphosphate. Geranyl diphosphate + Isopentenyl diphosphate <=> Diphosphate + trans,trans-Farnesyl diphosphate (R02003, EC 2.5.1.10). Catalysed by geranylgeranyl diphosphate synthase, type II: T308_04740.
Step 3: trans,trans-Farnesyl diphosphate + Isopentenyl diphosphate <=> Geranylgeranyl diphosphate. trans,trans-Farnesyl diphosphate + Isopentenyl diphosphate <=> Diphosphate + Geranylgeranyl diphosphate (R02061, EC 2.5.1.29). Catalysed by geranylgeranyl diphosphate synthase, type II: T308_04740.

## Proline biosynthesis, glutamate => proline (module M00015, complete in this genome)
Step 1: L-Glutamate <=> L-Glutamyl 5-phosphate. ATP + L-Glutamate <=> ADP + L-Glutamyl 5-phosphate (R00239, EC 2.7.2.11). Catalysed by glutamate 5-kinase: T308_05940.
Step 2: L-Glutamyl 5-phosphate <=> L-Glutamate 5-semialdehyde. L-Glutamate 5-semialdehyde + Orthophosphate + NADP+ <=> L-Glutamyl 5-phosphate + NADPH + H+ (R03313, EC 1.2.1.41). Catalysed by glutamate-5-semialdehyde dehydrogenase: T308_05935.
Step 3: L-Glutamate 5-semialdehyde <=> (S)-1-Pyrroline-5-carboxylate. L-Glutamate 5-semialdehyde <=> (S)-1-Pyrroline-5-carboxylate + H2O (R03314). Non-enzymatic.
Step 4: (S)-1-Pyrroline-5-carboxylate <=> L-Proline. L-Proline + NADP+ <=> (S)-1-Pyrroline-5-carboxylate + NADPH + H+ (R01251, EC 1.5.1.2). Catalysed by pyrroline-5-carboxylate reductase: T308_05930.

## Cysteine biosynthesis, serine => cysteine (module M00021, complete in this genome)
Step 1: L-Serine <=> O-Acetyl-L-serine. L-Serine + Acetyl-CoA <=> O-Acetyl-L-serine + CoA (R00586, EC 2.3.1.30). Catalysed by serine O-acetyltransferase: T308_02790.
Step 2: O-Acetyl-L-serine + Hydrogen sulfide <=> L-Cysteine. O-Acetyl-L-serine + Hydrogen sulfide <=> L-Cysteine + Acetate (R00897, EC 2.5.1.47). Catalysed by cysteine synthase: T308_10635.

## Phosphate acetyltransferase-acetate kinase pathway, acetyl-CoA => acetate (module M00579, complete in this genome)
Step 1: Acetyl-CoA <=> Acetyl phosphate. Acetyl-CoA + Orthophosphate <=> CoA + Acetyl phosphate (R00230, EC 2.3.1.8). Catalysed by phosphate acetyltransferase: eutD (T308_05335).
Step 2: Acetyl phosphate <=> Acetate. ATP + Acetate <=> ADP + Acetyl phosphate (R00315, EC 2.7.2.1). Catalysed by acetate kinase: T308_09680.

## Glycogen degradation, glycogen => glucose-6P (module M00855, complete in this genome)
Step 1: Starch <=> D-Glucose 1-phosphate. Starch + Orthophosphate <=> Amylose + D-Glucose 1-phosphate (R02111, EC 2.4.1.1). Catalysed by glycogen phosphorylase: T308_10075; 4-alpha-glucanotransferase: T308_10080; pullulanase: T308_05425.
Step 2: D-Glucose 1-phosphate <=> D-Glucose 6-phosphate (R08639, EC 5.4.2.2). Catalysed by phosphoglucomutase: T308_06785.

## UDP-D-FucNAc4N biosynthesis, UDP-GlcNAc => UDP-D-FucNAc4N (module M01037, complete in this genome)
Step 1: UDP-N-acetyl-alpha-D-glucosamine <=> UDP-2-acetamido-4-dehydro-2,6-dideoxyglucose. UDP-N-acetyl-alpha-D-glucosamine <=> UDP-2-acetamido-4-dehydro-2,6-dideoxyglucose + H2O (R10266, EC 4.2.1.135). Catalysed by UDP-N-acetylglucosamine 4,6-dehydratase: T308_00425.
Step 2: UDP-2-acetamido-4-dehydro-2,6-dideoxyglucose <=> UDP-2-acetamido-4-amino-2,4,6-trideoxy-D-galactose. UDP-2-acetamido-4-dehydro-2,6-dideoxyglucose + L-Glutamate <=> UDP-2-acetamido-4-amino-2,4,6-trideoxy-D-galactose + 2-Oxoglutarate (R13442, EC 2.6.1.-). Catalysed by UDP-4-amino-4,6-dideoxy-N-acetyl-beta-L-altrosamine / UDP-2-acetamido-4-dehydro-2,6-dideoxyglucose transaminase: T308_08320.

## Tetrahydrofolate biosynthesis, GTP => THF (module M00126, partly present)
Step 1: GTP <=> Formamidopyrimidine nucleoside triphosphate. GTP + H2O <=> Formamidopyrimidine nucleoside triphosphate (R00428, EC 3.5.4.16). Catalysed by GTP cyclohydrolase IA: T308_01440.
Step 2: Formamidopyrimidine nucleoside triphosphate <=> 2,5-Diaminopyrimidine nucleoside triphosphate. Formamidopyrimidine nucleoside triphosphate + H2O <=> 2,5-Diaminopyrimidine nucleoside triphosphate + Formate (R05046, EC 3.5.4.16). Catalysed by GTP cyclohydrolase IA: T308_01440.
Step 3: 2,5-Diaminopyrimidine nucleoside triphosphate <=> 2,5-Diamino-6-(5'-triphosphoryl-3',4'-trihydroxy-2'-oxopentyl)-amino-4-oxopyrimidine (R05048, EC 3.5.4.16). Catalysed by GTP cyclohydrolase IA: T308_01440.
Step 4: 2,5-Diamino-6-(5'-triphosphoryl-3',4'-trihydroxy-2'-oxopentyl)-amino-4-oxopyrimidine <=> 7,8-Dihydroneopterin 3'-triphosphate. 7,8-Dihydroneopterin 3'-triphosphate + H2O <=> 2,5-Diamino-6-(5'-triphosphoryl-3',4'-trihydroxy-2'-oxopentyl)-amino-4-oxopyrimidine (R04639, EC 3.5.4.16). Catalysed by GTP cyclohydrolase IA: T308_01440.
Step 5: 7,8-Dihydroneopterin 3'-triphosphate <=> Dihydroneopterin phosphate. Reaction R04638. No gene is listed for this step.
Step 6: Dihydroneopterin phosphate <=> 7,8-Dihydroneopterin. Reaction R04621. No gene is listed for this step.
Step 7: 7,8-Dihydroneopterin <=> 6-(Hydroxymethyl)-7,8-dihydropterin. 7,8-Dihydroneopterin <=> Glycolaldehyde + 6-(Hydroxymethyl)-7,8-dihydropterin (R03504, EC 4.1.2.25). Catalysed by dihydroneopterin aldolase / 2-amino-4-hydroxy-6-hydroxymethyldihydropteridine diphosphokinase: T308_01445.
Step 8: 6-(Hydroxymethyl)-7,8-dihydropterin <=> 6-Hydroxymethyl-7,8-dihydropterin diphosphate. ATP + 6-(Hydroxymethyl)-7,8-dihydropterin <=> AMP + 6-Hydroxymethyl-7,8-dihydropterin diphosphate (R03503, EC 2.7.6.3). Catalysed by dihydroneopterin aldolase / 2-amino-4-hydroxy-6-hydroxymethyldihydropteridine diphosphokinase: T308_01445.
Step 9: From the product of step 7: 6-(Hydroxymethyl)-7,8-dihydropterin <=> Dihydropteroate. 6-(Hydroxymethyl)-7,8-dihydropterin + 4-Aminobenzoate <=> Dihydropteroate + H2O (R03066, EC 2.5.1.15). Catalysed by dihydropteroate synthase: T308_01430.
Step 10: From the product of step 8: 6-Hydroxymethyl-7,8-dihydropterin diphosphate <=> Dihydropteroate. 6-Hydroxymethyl-7,8-dihydropterin diphosphate + 4-Aminobenzoate <=> Diphosphate + Dihydropteroate (R03067, EC 2.5.1.15). Catalysed by dihydropteroate synthase: T308_01430.
Step 11: Dihydropteroate <=> Dihydrofolate. ATP + Dihydropteroate + L-Glutamate <=> ADP + Orthophosphate + Dihydrofolate (R02237, EC 6.3.2.12, 6.3.2.17). Catalysed by dihydrofolate synthase / folylpolyglutamate synthase: T308_00970, T308_01435.
Step 12: Dihydrofolate <=> Tetrahydrofolate. Tetrahydrofolate + NAD+ <=> Dihydrofolate + NADH + H+ (R00936, EC 1.5.1.3). Catalysed by dihydrofolate reductase: T308_07160. Alternatively: Tetrahydrofolate + NADP+ <=> Dihydrofolate + NADPH + H+ (R00939, EC 1.5.1.3). Catalysed by dihydrofolate reductase: T308_07160.

## Pentose phosphate pathway (Pentose phosphate cycle) (module M00004, partly present)
Step 1: beta-D-Glucose 6-phosphate <=> D-Glucono-1,5-lactone 6-phosphate. Reaction R02736 (T308_04565), as in step 1 of module M00006. Alternatively: Reaction R10907 (T308_04565), as in step 1 of module M00006.
Step 2: D-Glucono-1,5-lactone 6-phosphate <=> 6-Phospho-D-gluconate. Reaction R02035 (T308_06825), as in step 2 of module M00006.
Step 3: 6-Phospho-D-gluconate <=> D-Ribulose 5-phosphate. Reaction R01528 (T308_01860), as in step 3 of module M00006. Alternatively: Reaction R10221 (T308_01860), as in step 3 of module M00006.
Step 4: D-Ribulose 5-phosphate <=> D-Xylulose 5-phosphate (R01529, EC 5.1.3.1). Catalysed by ribulose-phosphate 3-epimerase: T308_09310.
Step 5: From the product of step 3: D-Ribulose 5-phosphate <=> D-Ribose 5-phosphate. D-Ribose 5-phosphate <=> D-Ribulose 5-phosphate (R01056, EC 5.3.1.6). Catalysed by ribose 5-phosphate isomerase A: T308_06490.
Step 6: D-Ribose 5-phosphate + D-Xylulose 5-phosphate <=> Sedoheptulose 7-phosphate + D-Glyceraldehyde 3-phosphate. Sedoheptulose 7-phosphate + D-Glyceraldehyde 3-phosphate <=> D-Ribose 5-phosphate + D-Xylulose 5-phosphate (R01641, EC 2.2.1.1). Catalysed by transketolase: T308_07350, T308_09610, T308_10195, T308_10200.
Step 7: Sedoheptulose 7-phosphate + D-Glyceraldehyde 3-phosphate <=> D-Erythrose 4-phosphate + D-Fructose 6-phosphate. Reaction R08575. No gene is listed for this step.
Step 8: D-Erythrose 4-phosphate + D-Xylulose 5-phosphate <=> D-Fructose 6-phosphate + D-Glyceraldehyde 3-phosphate. D-Fructose 6-phosphate + D-Glyceraldehyde 3-phosphate <=> D-Erythrose 4-phosphate + D-Xylulose 5-phosphate (R01067, EC 2.2.1.1). Catalysed by transketolase: T308_07350, T308_09610, T308_10195, T308_10200.
Step 9: D-Fructose 6-phosphate <=> alpha-D-Glucose 6-phosphate. Reaction R13199 (pgi), as in step 2 of module M00001.
Step 10: alpha-D-Glucose 6-phosphate <=> beta-D-Glucose 6-phosphate (R02739, EC 5.3.1.9). Catalysed by glucose-6-phosphate isomerase: pgi.

## Lysine biosynthesis, acetyl-DAP pathway, aspartate => lysine (module M00525, partly present)
Step 1: L-Aspartate <=> 4-Phospho-L-aspartate. Reaction R00480 (T308_02010), as in step 1 of module M00017.
Step 2: 4-Phospho-L-aspartate <=> L-Aspartate 4-semialdehyde. Reaction R02291 (T308_04970), as in step 2 of module M00017.
Step 3: L-Aspartate 4-semialdehyde <=> (2S,4S)-4-Hydroxy-2,3,4,5-tetrahydrodipicolinate. L-Aspartate 4-semialdehyde + Pyruvate <=> (2S,4S)-4-Hydroxy-2,3,4,5-tetrahydrodipicolinate + H2O (R10147, EC 4.3.3.7). Catalysed by 4-hydroxy-tetrahydrodipicolinate synthase: T308_04975.
Step 4: (2S,4S)-4-Hydroxy-2,3,4,5-tetrahydrodipicolinate <=> 2,3,4,5-Tetrahydrodipicolinate. 2,3,4,5-Tetrahydrodipicolinate + NAD+ + H2O <=> (2S,4S)-4-Hydroxy-2,3,4,5-tetrahydrodipicolinate + NADH + H+ (R04198, EC 1.17.1.8). Catalysed by 4-hydroxy-tetrahydrodipicolinate reductase: T308_07090. Alternatively: 2,3,4,5-Tetrahydrodipicolinate + NADP+ + H2O <=> (2S,4S)-4-Hydroxy-2,3,4,5-tetrahydrodipicolinate + NADPH + H+ (R04199, EC 1.17.1.8). Catalysed by 4-hydroxy-tetrahydrodipicolinate reductase: T308_07090.
Step 5: 2,3,4,5-Tetrahydrodipicolinate <=> N-Acetyl-L-2-amino-6-oxopimelate. Reaction R04364. No gene is listed for this step.
Step 6: N-Acetyl-L-2-amino-6-oxopimelate <=> N6-Acetyl-LL-2,6-diaminoheptanedioate. N6-Acetyl-LL-2,6-diaminoheptanedioate + 2-Oxoglutarate <=> N-Acetyl-L-2-amino-6-oxopimelate + L-Glutamate (R04467, EC 2.6.1.-). Catalysed by aminotransferase: T308_00105.
Step 7: N6-Acetyl-LL-2,6-diaminoheptanedioate <=> LL-2,6-Diaminoheptanedioate. N6-Acetyl-LL-2,6-diaminoheptanedioate + H2O <=> Acetate + LL-2,6-Diaminoheptanedioate (R02733, EC 3.5.1.47). Catalysed by N-acetyldiaminopimelate deacetylase: T308_10020.
Step 8: LL-2,6-Diaminoheptanedioate <=> meso-2,6-Diaminoheptanedioate. Reaction R02735. No gene is listed for this step.
Step 9: meso-2,6-Diaminoheptanedioate <=> L-Lysine. meso-2,6-Diaminoheptanedioate <=> L-Lysine + CO2 (R00451, EC 4.1.1.20). Catalysed by diaminopimelate decarboxylase: T308_09285.

## Lysine biosynthesis, succinyl-DAP pathway, aspartate => lysine (module M00016, partly present)
Step 1: L-Aspartate <=> 4-Phospho-L-aspartate. Reaction R00480 (T308_02010), as in step 1 of module M00017.
Step 2: 4-Phospho-L-aspartate <=> L-Aspartate 4-semialdehyde. Reaction R02291 (T308_04970), as in step 2 of module M00017.
Step 3: L-Aspartate 4-semialdehyde <=> (2S,4S)-4-Hydroxy-2,3,4,5-tetrahydrodipicolinate. Reaction R10147 (T308_04975), as in step 3 of module M00525.
Step 4: (2S,4S)-4-Hydroxy-2,3,4,5-tetrahydrodipicolinate <=> 2,3,4,5-Tetrahydrodipicolinate. Reaction R04198 (T308_07090), as in step 4 of module M00525. Alternatively: Reaction R04199 (T308_07090), as in step 4 of module M00525.
Step 5: 2,3,4,5-Tetrahydrodipicolinate <=> N-Succinyl-2-L-amino-6-oxoheptanedioate. Succinyl-CoA + 2,3,4,5-Tetrahydrodipicolinate + H2O <=> CoA + N-Succinyl-2-L-amino-6-oxoheptanedioate (R04365, EC 2.3.1.117). Catalysed by 2,3,4,5-tetrahydropyridine-2,6-dicarboxylate N-succinyltransferase: T308_10025.
Step 6: N-Succinyl-2-L-amino-6-oxoheptanedioate <=> N-Succinyl-LL-2,6-diaminoheptanedioate. Reaction R04475. No gene is listed for this step.
Step 7: N-Succinyl-LL-2,6-diaminoheptanedioate <=> LL-2,6-Diaminoheptanedioate. N-Succinyl-LL-2,6-diaminoheptanedioate + H2O <=> Succinate + LL-2,6-Diaminoheptanedioate (R02734, EC 3.5.1.18). Catalysed by succinyl-diaminopimelate desuccinylase: T308_00730.
Step 8: LL-2,6-Diaminoheptanedioate <=> meso-2,6-Diaminoheptanedioate. Reaction R02735. No gene is listed for this step.
Step 9: meso-2,6-Diaminoheptanedioate <=> L-Lysine. Reaction R00451 (T308_09285), as in step 9 of module M00525.

## De novo pyrimidine biosynthesis, glutamine (+ PRPP) => UMP (module M00051, partly present)
Step 1: L-Glutamine <=> Carbamoyl phosphate. 2 ATP + L-Glutamine + HCO3- + H2O <=> 2 ADP + Orthophosphate + L-Glutamate + Carbamoyl phosphate (R00575, EC 6.3.5.5). Catalysed by carbamoyl-phosphate synthase large subunit: T308_04410; carbamoyl-phosphate synthase small subunit: T308_04405.
Step 2: Carbamoyl phosphate <=> N-Carbamoyl-L-aspartate. Carbamoyl phosphate + L-Aspartate <=> Orthophosphate + N-Carbamoyl-L-aspartate (R01397, EC 2.1.3.2). Catalysed by aspartate carbamoyltransferase catalytic subunit: T308_04400.
Step 3: N-Carbamoyl-L-aspartate <=> (S)-Dihydroorotate. (S)-Dihydroorotate + H2O <=> N-Carbamoyl-L-aspartate (R01993, EC 3.5.2.3). Catalysed by dihydroorotase: T308_05565.
Step 4: (S)-Dihydroorotate <=> Orotate. (S)-Dihydroorotate + Fumarate <=> Orotate + Succinate (R01867, EC 1.3.98.1). Catalysed by dihydroorotate dehydrogenase (fumarate): T308_03565. Alternatively: (S)-Dihydroorotate + NAD+ <=> Orotate + H+ + NADH (R01869, EC 1.3.1.14). Catalysed by dihydroorotate dehydrogenase electron transfer subunit: T308_05805; dihydroorotate dehydrogenase (NAD+) catalytic subunit: T308_05800.
Step 5: Orotate + 5-Phospho-alpha-D-ribose 1-diphosphate <=> Orotidine 5'-phosphate. Orotidine 5'-phosphate + Diphosphate <=> Orotate + 5-Phospho-alpha-D-ribose 1-diphosphate (R01870, EC 2.4.2.10). Catalysed by orotate phosphoribosyltransferase: T308_03265.
Step 6: Orotidine 5'-phosphate <=> UMP. Orotidine 5'-phosphate <=> UMP + CO2 (R00965, EC 4.1.1.23). Catalysed by orotidine-5'-phosphate decarboxylase: T308_03260.

## Shikimate pathway, phosphoenolpyruvate + erythrose-4P => chorismate (module M00022, partly present)
Step 1: Phosphoenolpyruvate + D-Erythrose 4-phosphate <=> 2-Dehydro-3-deoxy-D-arabino-heptonate 7-phosphate. Phosphoenolpyruvate + D-Erythrose 4-phosphate + H2O <=> 2-Dehydro-3-deoxy-D-arabino-heptonate 7-phosphate + Orthophosphate (R01826, EC 2.5.1.54). Catalysed by 3-deoxy-7-phosphoheptulonate synthase: T308_07755, T308_07760.
Step 2: 2-Dehydro-3-deoxy-D-arabino-heptonate 7-phosphate <=> 3-Dehydroquinate. 2-Dehydro-3-deoxy-D-arabino-heptonate 7-phosphate <=> 3-Dehydroquinate + Orthophosphate (R03083, EC 4.2.3.4). Catalysed by 3-dehydroquinate synthase: T308_04150.
Step 3: 3-Dehydroquinate <=> 3-Dehydroshikimate. 3-Dehydroquinate <=> 3-Dehydroshikimate + H2O (R03084, EC 4.2.1.10). Catalysed by 3-dehydroquinate dehydratase I: aroD (T308_04140).
Step 4: 3-Dehydroshikimate <=> Shikimate. Reaction R02413. No gene is listed for this step.
Step 5: Shikimate <=> Shikimate 3-phosphate. ATP + Shikimate <=> ADP + Shikimate 3-phosphate (R02412, EC 2.7.1.71). Catalysed by shikimate kinase: T308_04175.
Step 6: Shikimate 3-phosphate <=> 5-O-(1-Carboxyvinyl)-3-phosphoshikimate. Phosphoenolpyruvate + Shikimate 3-phosphate <=> Orthophosphate + 5-O-(1-Carboxyvinyl)-3-phosphoshikimate (R03460, EC 2.5.1.19). Catalysed by 3-phosphoshikimate 1-carboxyvinyltransferase: T308_04170.
Step 7: 5-O-(1-Carboxyvinyl)-3-phosphoshikimate <=> Chorismate. 5-O-(1-Carboxyvinyl)-3-phosphoshikimate <=> Chorismate + Orthophosphate (R01714, EC 4.2.3.5). Catalysed by chorismate synthase: T308_04155.

## Pimeloyl-ACP biosynthesis, BioC-BioH pathway, malonyl-ACP => pimeloyl-ACP (module M00572, partly present)
Step 1: Malonyl-[acyl-carrier protein] <=> Malonyl-[acp] methyl ester. Reaction R09543. No gene is listed for this step.
Step 2: Malonyl-[acp] methyl ester <=> 3-Ketoglutaryl-[acp] methyl ester. Malonyl-[acp] methyl ester + Malonyl-[acyl-carrier protein] <=> 3-Ketoglutaryl-[acp] methyl ester + CO2 + Acyl-carrier protein (R10115, EC 2.3.1.179). Catalysed by 3-oxoacyl-[acyl-carrier-protein] synthase II: T308_02050.
Step 3: 3-Ketoglutaryl-[acp] methyl ester <=> 3-Hydroxyglutaryl-[acp] methyl ester. 3-Ketoglutaryl-[acp] methyl ester + NADPH + H+ <=> 3-Hydroxyglutaryl-[acp] methyl ester + NADP+ (R10116, EC 1.1.1.100). Catalysed by 3-oxoacyl-[acyl-carrier protein] reductase: T308_02045, fabG.
Step 4: 3-Hydroxyglutaryl-[acp] methyl ester <=> Enoylglutaryl-[acp] methyl ester. 3-Hydroxyglutaryl-[acp] methyl ester <=> Enoylglutaryl-[acp] methyl ester + H2O (R10117, EC 4.2.1.59). Catalysed by 3-hydroxyacyl-[acyl-carrier-protein] dehydratase: T308_02060.
Step 5: Enoylglutaryl-[acp] methyl ester <=> Glutaryl-[acp] methyl ester. Reaction R10118. No gene is listed for this step.
Step 6: Glutaryl-[acp] methyl ester <=> 3-Ketopimeloyl-[acp] methyl ester. Glutaryl-[acp] methyl ester + Malonyl-[acyl-carrier protein] <=> 3-Ketopimeloyl-[acp] methyl ester + CO2 + Acyl-carrier protein (R10119, EC 2.3.1.179). Catalysed by 3-oxoacyl-[acyl-carrier-protein] synthase II: T308_02050.
Step 7: 3-Ketopimeloyl-[acp] methyl ester <=> 3-Hydroxypimeloyl-[acp] methyl ester. 3-Ketopimeloyl-[acp] methyl ester + NADPH + H+ <=> 3-Hydroxypimeloyl-[acp] methyl ester + NADP+ (R10120, EC 1.1.1.100). Catalysed by 3-oxoacyl-[acyl-carrier protein] reductase: T308_02045, fabG.
Step 8: 3-Hydroxypimeloyl-[acp] methyl ester <=> Enoylpimeloyl-[acp] methyl ester. 3-Hydroxypimeloyl-[acp] methyl ester <=> Enoylpimeloyl-[acp] methyl ester + H2O (R10121, EC 4.2.1.59). Catalysed by 3-hydroxyacyl-[acyl-carrier-protein] dehydratase: T308_02060.
Step 9: Enoylpimeloyl-[acp] methyl ester <=> Pimeloyl-[acyl-carrier protein] methyl ester. Reaction R10122. No gene is listed for this step.
Step 10: Pimeloyl-[acyl-carrier protein] methyl ester <=> Pimeloyl-[acyl-carrier protein]. Reaction R09725. No gene is listed for this step.

## C5 isoprenoid biosynthesis, mevalonate pathway (module M00095, partly present)
Step 1: Acetyl-CoA <=> Acetoacetyl-CoA. Reaction R00238. No gene is listed for this step.
Step 2: Acetoacetyl-CoA + Acetyl-CoA <=> (S)-3-Hydroxy-3-methylglutaryl-CoA. (S)-3-Hydroxy-3-methylglutaryl-CoA + CoA <=> Acetyl-CoA + H2O + Acetoacetyl-CoA (R01978, EC 2.3.3.10). Catalysed by hydroxymethylglutaryl-CoA synthase: T308_07885.
Step 3: (S)-3-Hydroxy-3-methylglutaryl-CoA <=> (R)-Mevalonate. Reaction R02082. No gene is listed for this step.
Step 4: (R)-Mevalonate <=> (R)-5-Phosphomevalonate. ATP + (R)-Mevalonate <=> ADP + (R)-5-Phosphomevalonate (R02245, EC 2.7.1.36). Catalysed by mevalonate kinase: T308_01895.
Step 5: (R)-5-Phosphomevalonate <=> (R)-5-Diphosphomevalonate. ATP + (R)-5-Phosphomevalonate <=> ADP + (R)-5-Diphosphomevalonate (R03245, EC 2.7.4.2). Catalysed by phosphomevalonate kinase: T308_01905.
Step 6: (R)-5-Diphosphomevalonate <=> Isopentenyl diphosphate. ATP + (R)-5-Diphosphomevalonate <=> ADP + Orthophosphate + Isopentenyl diphosphate + CO2 (R01121, EC 4.1.1.33). Catalysed by diphosphomevalonate decarboxylase: T308_01900.
Step 7: Isopentenyl diphosphate <=> Dimethylallyl diphosphate (R01123, EC 5.3.3.2). Catalysed by isopentenyl-diphosphate Delta-isomerase: T308_01910.

## Semi-phosphorylative Entner-Doudoroff pathway, gluconate => glycerate-3P (module M00308, partly present)
Step 1: D-Gluconic acid <=> 2-Dehydro-3-deoxy-D-gluconate. Reaction R01538. No gene is listed for this step.
Step 2: 2-Dehydro-3-deoxy-D-gluconate <=> 2-Dehydro-3-deoxy-6-phospho-D-gluconate. ATP + 2-Dehydro-3-deoxy-D-gluconate <=> ADP + 2-Dehydro-3-deoxy-6-phospho-D-gluconate (R01541, EC 2.7.1.45). Catalysed by 2-dehydro-3-deoxygluconokinase: T308_01595.
Step 3: 2-Dehydro-3-deoxy-6-phospho-D-gluconate <=> D-Glyceraldehyde 3-phosphate + Pyruvate (R05605, EC 4.1.2.14). Catalysed by 2-dehydro-3-deoxyphosphogluconate aldolase / (4S)-4-hydroxy-2-oxoglutarate aldolase: T308_01590.
Step 4: D-Glyceraldehyde 3-phosphate <=> 3-Phospho-D-glyceroyl phosphate. Reaction R01061 (T308_09535), as in step 6 of module M00001.
Step 5: 3-Phospho-D-glyceroyl phosphate <=> 3-Phospho-D-glycerate. Reaction R01512 (T308_02400), as in step 7 of module M00001.

## NAD biosynthesis, aspartate => quinolinate => NAD (module M00115, partly present)
Step 1: L-Aspartate <=> Iminoaspartate. Reaction R00481 or R07410 or R07407. No gene is listed for this step.
Step 2: Iminoaspartate <=> Quinolinate. Reaction R04292. No gene is listed for this step.
Step 3: Quinolinate <=> Nicotinate D-ribonucleotide. Nicotinate D-ribonucleotide + Diphosphate + CO2 <=> Quinolinate + 5-Phospho-alpha-D-ribose 1-diphosphate (R03348, EC 2.4.2.19). Catalysed by nicotinate-nucleotide pyrophosphorylase (carboxylating): T308_09550.
Step 4: Nicotinate D-ribonucleotide <=> Deamino-NAD+. ATP + Nicotinate D-ribonucleotide <=> Diphosphate + Deamino-NAD+ (R03005, EC 2.7.7.18). Catalysed by nicotinate-nucleotide adenylyltransferase: nadD (T308_07980).
Step 5: Deamino-NAD+ <=> NAD+. ATP + Deamino-NAD+ + Ammonia <=> AMP + Diphosphate + NAD+ (R00189, EC 6.3.1.5). Catalysed by NAD+ synthase: nadE (T308_03920).

## Coenzyme A biosynthesis, pantothenate => CoA (module M00120, partly present)
Step 1: Pantothenate <=> D-4'-Phosphopantothenate. ATP + Pantothenate <=> ADP + D-4'-Phosphopantothenate (R03018, EC 2.7.1.33). Catalysed by type I pantothenate kinase: T308_06440.
Step 2: D-4'-Phosphopantothenate <=> (R)-4'-Phosphopantothenoyl-L-cysteine. CTP + D-4'-Phosphopantothenate + L-Cysteine <=> CMP + Diphosphate + (R)-4'-Phosphopantothenoyl-L-cysteine (R04231, EC 6.3.2.5). Catalysed by phosphopantothenate---cysteine ligase (CTP): T308_04625.
Step 3: (R)-4'-Phosphopantothenoyl-L-cysteine <=> Pantetheine 4'-phosphate. (R)-4'-Phosphopantothenoyl-L-cysteine <=> Pantetheine 4'-phosphate + CO2 (R03269, EC 4.1.1.36). Catalysed by phosphopantothenoylcysteine decarboxylase: T308_04620.
Step 4: Pantetheine 4'-phosphate <=> Dephospho-CoA. Reaction R03035. No gene is listed for this step.
Step 5: Dephospho-CoA <=> CoA. ATP + Dephospho-CoA <=> ADP + CoA (R00130, EC 2.7.1.24). Catalysed by dephospho-CoA kinase: T308_05765.

## Cysteine biosynthesis, methionine => cysteine (module M00609, partly present)
Step 1: L-Methionine <=> S-Adenosyl-L-methionine. Orthophosphate + Diphosphate + S-Adenosyl-L-methionine <=> ATP + L-Methionine + H2O (R00177, EC 2.5.1.6). Catalysed by S-adenosylmethionine synthetase: T308_03560.
Step 2: S-Adenosyl-L-methionine <=> S-Adenosyl-L-homocysteine. Reaction R10404. No gene is listed for this step.
Step 3: S-Adenosyl-L-homocysteine <=> S-Ribosyl-L-homocysteine. S-Adenosyl-L-homocysteine + H2O <=> S-Ribosyl-L-homocysteine + Adenine (R00194, EC 3.2.2.9). Catalysed by adenosylhomocysteine nucleosidase: T308_05660.
Step 4: S-Ribosyl-L-homocysteine <=> L-Homocysteine. S-Ribosyl-L-homocysteine <=> (S)-4,5-Dihydroxypentane-2,3-dione + L-Homocysteine (R01291, EC 4.4.1.21). Catalysed by S-ribosylhomocysteine lyase: T308_01715.
Step 5: L-Homocysteine <=> L-Cystathionine. Reaction R10305. No gene is listed for this step.
Step 6: L-Cystathionine <=> L-Cysteine. Reaction R01001. No gene is listed for this step.

## Ornithine-ammonia cycle (module M00978, partly present)
Step 1: Ammonia <=> L-Glutamine. ATP + L-Glutamate + Ammonia <=> ADP + Orthophosphate + L-Glutamine (R00253, EC 6.3.1.2). Catalysed by glutamine synthetase: T308_02415.
Step 2: L-Glutamine <=> Carbamoyl phosphate. Reaction R00575 (T308_04410, T308_04405), as in step 1 of module M00051.
Step 3: Carbamoyl phosphate <=> L-Citrulline. Carbamoyl phosphate + L-Ornithine <=> Orthophosphate + L-Citrulline (R01398, EC 2.1.3.3). Catalysed by ornithine carbamoyltransferase: T308_10295.
Step 4: L-Citrulline <=> N-(L-Arginino)succinate. Reaction R01954. No gene is listed for this step.
Step 5: N-(L-Arginino)succinate <=> L-Arginine. Reaction R01086. No gene is listed for this step.
Step 6: L-Arginine <=> CO2 + Ammonia. Reaction R13308. No gene is listed for this step.

## Phenylalanine biosynthesis, chorismate => phenylpyruvate => phenylalanine (module M00024, partly present)
Step 1: Chorismate <=> Prephenate (R01715, EC 5.4.99.5). Catalysed by chorismate mutase: T308_04300.
Step 2: Prephenate <=> Phenylpyruvate. Prephenate <=> Phenylpyruvate + H2O + CO2 (R01373, EC 4.2.1.51). Catalysed by prephenate dehydratase: T308_04180.
Step 3: Phenylpyruvate <=> L-Phenylalanine. Reaction R00694. No gene is listed for this step.

## Polyamine biosynthesis, arginine => agmatine => putrescine => spermidine (module M00133, partly present)
Step 1: L-Arginine <=> Agmatine. L-Arginine <=> Agmatine + CO2 (R00566, EC 4.1.1.19). Catalysed by arginine decarboxylase: T308_06015.
Step 2: Agmatine <=> Putrescine. Reaction R01157. No gene is listed for this step.
Step 3: New starting compound: S-Adenosyl-L-methionine <=> S-Adenosylmethioninamine. Reaction R00178. No gene is listed for this step.
Step 4: S-Adenosylmethioninamine + Putrescine <=> Spermidine. S-Adenosylmethioninamine + Putrescine <=> 5'-Methylthioadenosine + Spermidine (R01920, EC 2.5.1.16). Catalysed by spermidine synthase: T308_06000.

## Further reactions
- 3-Oxopropanoate <=> 3-Hydroxypropanoate. 3-Hydroxypropanoate + NADP+ <=> 3-Oxopropanoate + NADPH + H+ (R09289, EC 1.1.1.-). Catalysed by 3-hydroxy acid dehydrogenase / malonic semialdehyde reductase: T308_08815.
- Catechol <=> 2-Hydroxymuconate semialdehyde. Catechol + Oxygen <=> 2-Hydroxymuconate semialdehyde (R00816, EC 1.13.11.2). Catalysed by catechol 2,3-dioxygenase: T308_00265.
- 2-Hydroxymuconate <=> gamma-Oxalocrotonate (R03966, EC 5.3.2.6). Catalysed by 4-oxalocrotonate tautomerase: T308_04985.
- Acetaldehyde <=> Acetyl-CoA. Acetaldehyde + CoA + NAD+ <=> Acetyl-CoA + NADH + H+ (R00228, EC 1.2.1.10). Catalysed by acetaldehyde dehydrogenase / alcohol dehydrogenase: T308_09590.
- 4-Methylcatechol <=> 2-Hydroxy-5-methyl-cis,cis-muconic semialdehyde. 4-Methylcatechol + Oxygen <=> 2-Hydroxy-5-methyl-cis,cis-muconic semialdehyde (R05295, EC 1.13.11.2). Catalysed by catechol 2,3-dioxygenase: T308_00265.
- 2-Hydroxy-5-methyl-cis,cis-muconate <=> 2-Oxo-5-methyl-cis-muconate (R05389, EC 5.3.2.6). Catalysed by 4-oxalocrotonate tautomerase: T308_04985.
- Phosphoenolpyruvate <=> Oxaloacetate. Orthophosphate + Oxaloacetate <=> H2O + Phosphoenolpyruvate + CO2 (R00345, EC 4.1.1.31). Catalysed by phosphoenolpyruvate carboxylase: T308_05170.
- 2-Oxoglutarate <=> L-Glutamate. L-Glutamate + NADP+ + H2O <=> 2-Oxoglutarate + Ammonia + NADPH + H+ (R00248, EC 1.4.1.4). Catalysed by glutamate dehydrogenase (NADP+): T308_04270.
- D-Erythrose 4-phosphate + Glycerone phosphate <=> Sedoheptulose 1,7-bisphosphate. Sedoheptulose 1,7-bisphosphate <=> Glycerone phosphate + D-Erythrose 4-phosphate (R01829, EC 4.1.2.13). Catalysed by fructose-bisphosphate aldolase, class II: T308_02850.
- 5'-Methylthioadenosine <=> 5-Methylthio-D-ribose. 5'-Methylthioadenosine + H2O <=> Adenine + 5-Methylthio-D-ribose (R01401, EC 3.2.2.9). Catalysed by adenosylhomocysteine nucleosidase: T308_05660.
- CTP + D-Ribitol 5-phosphate <=> CDP-ribitol. CTP + D-Ribitol 5-phosphate <=> Diphosphate + CDP-ribitol (R02921, EC 2.7.7.40). Catalysed by D-ribitol-5-phosphate cytidylyltransferase: T308_04430.
- D-Glycerate <=> 2-Phospho-D-glycerate. D-Glycerate + ATP <=> 2-Phospho-D-glycerate + ADP (R08572, EC 2.7.1.165). Catalysed by glycerate 2-kinase: T308_05460.
- L-Glutamate <=> L-Glutamyl-tRNA(Glu). tRNA(Glu) + L-Glutamate + ATP <=> L-Glutamyl-tRNA(Glu) + Diphosphate + AMP (R05578, EC 6.1.1.24). Catalysed by nondiscriminating glutamyl-tRNA synthetase: T308_09890.
- Protoporphyrin <=> Heme. Protoporphyrin + Fe2+ <=> Heme + 2 H+ (R00310, EC 4.98.1.1). Catalysed by protoporphyrin/coproporphyrin ferrochelatase: T308_04945.
- 2-Phosphoglycolate <=> Glycolate. 2-Phosphoglycolate + H2O <=> Glycolate + Orthophosphate (R01334, EC 3.1.3.18). Catalysed by phosphoglycolate phosphatase: T308_00435.
- Glycine <=> Ammonia. Glycine + Tetrahydrofolate + NAD+ <=> 5,10-Methylenetetrahydrofolate + Ammonia + CO2 + NADH + H+ (R01221, EC 1.4.1.27). Catalysed by dihydrolipoyl dehydrogenase: T308_05535.
- Uridine <=> alpha-D-Ribose 1-phosphate. Uridine + Orthophosphate <=> Uracil + alpha-D-Ribose 1-phosphate (R01876, EC 2.4.2.2). Catalysed by pyrimidine-nucleoside phosphorylase: deoA (T308_06425).
- Guanosine <=> alpha-D-Ribose 1-phosphate. Guanosine + Orthophosphate <=> Guanine + alpha-D-Ribose 1-phosphate (R02147, EC 2.4.2.1). Catalysed by purine-nucleoside phosphorylase: T308_06475; purine-nucleoside phosphorylase: T308_06455.
- D-Ribulose 1-phosphate <=> Glycerone phosphate. D-Ribulose 1-phosphate <=> Glycerone phosphate + Glycolaldehyde (R12696, EC 4.1.2.17). Catalysed by L-fuculose-phosphate aldolase: T308_10385.
- Adenylyl-[sulfur-carrier protein] <=> Thiocarboxy-[sulfur-carrier protein]. [Enzyme]-S-sulfanylcysteine + Adenylyl-[sulfur-carrier protein] + Reduced acceptor <=> AMP + Thiocarboxy-[sulfur-carrier protein] + [Enzyme]-cysteine + Acceptor (R07461, EC 2.8.1.4). Catalysed by tRNA uracil 4-sulfurtransferase: T308_06220.
